Organism: Ehrlichia chaffeensis
Category: Metabolite Pathway / Metabolic
Propagated by homology from SMP0653487

Summary
The metabolism of 1-Acyl-sn-glycero-3-phosphoethanolamine compounds represents a tightly coordinated sequence of biosynthetic and degradative processes that connect lipid metabolism with central carbon pathways such as glycolysis. The pathway typically begins with the formation of glycerol 3-phosphate, generated through the NADPH-dependent reduction of dihydroxyacetone phosphate (DHAP) by glycerol-3-phosphate dehydrogenase, linking the lipid pathway to glycolytic intermediates. This glycerol 3-phosphate then serves as a foundational scaffold for phospholipid biosynthesis. In the first acylation step, glycerol-3-phosphate acyltransferase transfers an acyl group from a corresponding acyl-CoA (such as lauroyl-, myristoyl-, or palmitoyl-CoA) to the sn-1 position, producing a lysophosphatidic acid (LysoPA) species. A second acyl chain, typically unsaturated, is added at the sn-2 position by 1-acylglycerol-3-phosphate O-acyltransferase, forming a fully acylated phosphatidic acid (PA). This PA is then activated by CDP-diglyceride synthetase using cytidine triphosphate (CTP) to yield CDP-diacylglycerol (CDP-DG), a key intermediate in the biosynthesis of phospholipids. Through the action of phosphatidylserine synthase, L-serine is incorporated to form phosphatidylserine (PS), which is subsequently decarboxylated by phosphatidylserine decarboxylase to produce phosphatidylethanolamine (PE). This PE can then undergo N-acylation of its ethanolamine headgroup, catalyzed by phospholipase A1, which transfers an additional acyl group (often saturated) from an acyl-CoA to form 1-Acyl-sn-glycero-3-phosphoethanolamine (N-acyl-PE). At this point, the N-acyl-PE molecule may function as a membrane-associated signaling or structural lipid. However, it can also be routed back into central metabolism. Glycerophosphoryl diester phosphodiesterase hydrolyzes the compound to yield 1-acyl-sn-glycerol 3-phosphate, ethanolamine, and a proton. The liberated ethanolamine is further catabolized by ethanolamine ammonia-lyase, which converts it into acetaldehyde and ammonia. Acetaldehyde is then oxidized by acetaldehyde dehydrogenase in the presence of NAD⁺ and Coenzyme A to form acetyl-CoA, a core metabolic intermediate that feeds directly into the TCA cycle or glycolysis via the acetyl-CoA.

Pathway: 1-Acyl-sn-glycero-3-phosphoethanolamine (N-C16:0) metabolism (SMP0694763)